TCA cycle VII (acetate-producers) in Acidaminococcus intestini
Subsystem of Generated by homology with MetaCyc database (JunGeng/Microbiota-D3), a genome-scale metabolic model of Acidaminococcus intestini. It holds 4 reactions and 3 genes.

- (S)-malate <=> fumarate + H2O in the system. fumarase;fumarate hydratase;fumarase C;fumarase A;fumarase B (EC 4.2.1.2), encoded by fumC.
- citrate <=> cis-aconitate + H2O in the system. citrate hydro-lyase;citrate dehydratase;citrate hydro-lyase (cis-aconitate-forming);aconitase;aconitate hydratase;Cytoplasmic aconitate hydratase, encoded by NQ562_RS02980.
- cis-aconitate + H2O <=> D-threo-isocitrate in the system. D-threo-isocitrate hydro-lyase (cis-aconitate-forming);aconitate hydratase;aconitase, encoded by NQ562_RS02980.
- NADP+ + D-threo-isocitrate <=> 2-oxoglutarate + CO2 + NADPH in the system. isocitrate dehydrogenase;NADP-dependent isocitrate dehydrogenase;NADP+-dependent isocitrate dehydrogenase (EC 1.1.1.42), encoded by NQ562_RS09015.